Pathway: Carbon metabolism - Vespa crabro (European hornet)
KEGG pathway vcrb01200
Organism: Vespa crabro (European hornet) (Eukaryotes > Animals > Insects > Hymenoptera)
Genes are placed on KEGG's reference pathway by orthology. The organism may not use every step.
Class: Pathway map

[Pentose phosphate pathway (Pentose phosphate cycle) (module M00004, complete in this genome)]
(1) beta-D-Glucose 6-phosphate => D-Glucono-1,5-lactone 6-phosphate. beta-D-Glucose 6-phosphate + NADP+ <=> D-Glucono-1,5-lactone 6-phosphate + NADPH + H+ (R02736, EC 1.1.1.363, 1.1.1.49). Catalysed by glucose-6-phosphate 1-dehydrogenase: Zw (124427673). Alternatively: beta-D-Glucose 6-phosphate + NAD+ <=> D-Glucono-1,5-lactone 6-phosphate + NADH + H+ (R10907, EC 1.1.1.363). Catalysed by glucose-6-phosphate 1-dehydrogenase: Zw.
(2) D-Glucono-1,5-lactone 6-phosphate => 6-Phospho-D-gluconate. D-Glucono-1,5-lactone 6-phosphate + H2O <=> 6-Phospho-D-gluconate (R02035, EC 3.1.1.31). Catalysed by 6-phosphogluconolactonase: Pgls (124428536).
(3) 6-Phospho-D-gluconate => D-Ribulose 5-phosphate. 6-Phospho-D-gluconate + NADP+ <=> D-Ribulose 5-phosphate + CO2 + NADPH + H+ (R01528, EC 1.1.1.44). Catalysed by 6-phosphogluconate dehydrogenase: Pgd (124422976). Alternatively: 6-Phospho-D-gluconate + NAD+ <=> D-Ribulose 5-phosphate + CO2 + NADH + H+ (R10221, EC 1.1.1.343). Catalysed by 6-phosphogluconate dehydrogenase: Pgd.
(4) D-Ribulose 5-phosphate <=> D-Xylulose 5-phosphate (R01529, EC 5.1.3.1). Catalysed by ribulose-phosphate 3-epimerase: Rpe (124424648).
(5) From the product of step 3: D-Ribulose 5-phosphate <=> D-Ribose 5-phosphate. D-Ribose 5-phosphate <=> D-Ribulose 5-phosphate (R01056, EC 5.3.1.6). Catalysed by ribose 5-phosphate isomerase A: Rpi (124425313).
(6) D-Ribose 5-phosphate + D-Xylulose 5-phosphate <=> Sedoheptulose 7-phosphate + D-Glyceraldehyde 3-phosphate. Sedoheptulose 7-phosphate + D-Glyceraldehyde 3-phosphate <=> D-Ribose 5-phosphate + D-Xylulose 5-phosphate (R01641, EC 2.2.1.1). Catalysed by transketolase: 124423488.
(7) Sedoheptulose 7-phosphate + D-Glyceraldehyde 3-phosphate <=> D-Erythrose 4-phosphate + D-Fructose 6-phosphate (R08575, EC 2.2.1.2). Catalysed by transaldolase: Taldo (124427507).
(8) D-Erythrose 4-phosphate + D-Xylulose 5-phosphate <=> D-Fructose 6-phosphate + D-Glyceraldehyde 3-phosphate. D-Fructose 6-phosphate + D-Glyceraldehyde 3-phosphate <=> D-Erythrose 4-phosphate + D-Xylulose 5-phosphate (R01067, EC 2.2.1.1). Catalysed by transketolase: 124423488.
(9) D-Fructose 6-phosphate <=> alpha-D-Glucose 6-phosphate. alpha-D-Glucose 6-phosphate <=> D-Fructose 6-phosphate (R13199, EC 5.3.1.9). Catalysed by glucose-6-phosphate isomerase: Pgi (124431139).
(10) alpha-D-Glucose 6-phosphate <=> beta-D-Glucose 6-phosphate (R02739, EC 5.3.1.9). Catalysed by glucose-6-phosphate isomerase: Pgi.

[Glycolysis (Embden-Meyerhof pathway), glucose => pyruvate (module M00001, complete in this genome)]
(1) alpha-D-Glucose => alpha-D-Glucose 6-phosphate. ATP + alpha-D-Glucose <=> ADP + alpha-D-Glucose 6-phosphate (R01786, EC 2.7.1.1). Catalysed by hexokinase: Hex-A (124424919), 124426541. Alternatively: alpha-D-Glucose + ADP <=> alpha-D-Glucose 6-phosphate + AMP (R09085, EC 2.7.1.147). Catalysed by ADP-dependent glucokinase: 124433049.
(2) alpha-D-Glucose 6-phosphate <=> D-Fructose 6-phosphate. Reaction R13199 (Pgi), as in step 9 of module M00004.
(3) D-Fructose 6-phosphate => D-Fructose 1,6-bisphosphate. ATP + D-Fructose 6-phosphate <=> ADP + D-Fructose 1,6-bisphosphate (R00756, EC 2.7.1.11). Catalysed by 6-phosphofructokinase 1: Pfk (124426359).
(4) D-Fructose 1,6-bisphosphate <=> Glycerone phosphate + D-Glyceraldehyde 3-phosphate (R01068, EC 4.1.2.13). Catalysed by fructose-bisphosphate aldolase, class I: Ald1 (124424458), 124424459.
(5) Glycerone phosphate <=> D-Glyceraldehyde 3-phosphate. D-Glyceraldehyde 3-phosphate <=> Glycerone phosphate (R01015, EC 5.3.1.1). Catalysed by triosephosphate isomerase (TIM): Tpi (124429664).
(6) D-Glyceraldehyde 3-phosphate <=> 3-Phospho-D-glyceroyl phosphate. D-Glyceraldehyde 3-phosphate + Orthophosphate + NAD+ <=> 3-Phospho-D-glyceroyl phosphate + NADH + H+ (R01061, EC 1.2.1.12). Catalysed by glyceraldehyde 3-phosphate dehydrogenase (phosphorylating): 124425343, 124425344.
(7) 3-Phospho-D-glyceroyl phosphate <=> 3-Phospho-D-glycerate. ATP + 3-Phospho-D-glycerate <=> ADP + 3-Phospho-D-glyceroyl phosphate (R01512, EC 2.7.2.3). Catalysed by phosphoglycerate kinase: Pgk (124421938).
(8) 3-Phospho-D-glycerate <=> 2-Phospho-D-glycerate. 2-Phospho-D-glycerate <=> 3-Phospho-D-glycerate (R01518, EC 5.4.2.11). Catalysed by 2,3-bisphosphoglycerate-dependent phosphoglycerate mutase: Pglym78 (124431755).
(9) 2-Phospho-D-glycerate <=> Phosphoenolpyruvate. 2-Phospho-D-glycerate <=> Phosphoenolpyruvate + H2O (R00658, EC 4.2.1.11). Catalysed by enolase 1/2/3: Eno (124427335), 124430556.
(10) Phosphoenolpyruvate => Pyruvate. ATP + Pyruvate <=> ADP + Phosphoenolpyruvate (R00200, EC 2.7.1.40). Catalysed by pyruvate kinase: 124432295, 124432303.

[Citrate cycle (TCA cycle, Krebs cycle) (module M00009, complete in this genome)]
(1) Acetyl-CoA + Oxaloacetate <=> Citrate. Citrate + CoA <=> Acetyl-CoA + H2O + Oxaloacetate (R00351, EC 2.3.3.1). Catalysed by citrate synthase: kdn (124422977), 124424463.
(2) Citrate => Isocitrate. Citrate <=> cis-Aconitate + H2O (R01325, EC 4.2.1.3). Catalysed by aconitate hydratase: 124425175, 124431693. Then: Isocitrate <=> cis-Aconitate + H2O (R01900, EC 4.2.1.3). Catalysed by aconitate hydratase: 124425175, 124431693. Alternatively: Citrate <=> Isocitrate (R01324, EC 4.2.1.3). Catalysed by aconitate hydratase: 124425175, 124431693.
(3) Isocitrate => 2-Oxoglutarate. Isocitrate + NADP+ <=> Oxalosuccinate + NADPH + H+ (R01899, EC 1.1.1.42). Catalysed by isocitrate dehydrogenase: Idh (124427065). Then: Oxalosuccinate <=> 2-Oxoglutarate + CO2 (R00268, EC 1.1.1.42). Catalysed by isocitrate dehydrogenase: Idh. Alternatively: Isocitrate + NADP+ <=> 2-Oxoglutarate + CO2 + NADPH + H+ (R00267, EC 1.1.1.42). Catalysed by isocitrate dehydrogenase: Idh. Alternatively: Isocitrate + NAD+ <=> 2-Oxoglutarate + CO2 + NADH + H+ (R00709, EC 1.1.1.41). Catalysed by isocitrate dehydrogenase (NAD+): Idh3a (124427738), Idh3g (124430175), Idh3b (124431349).
(4) 2-Oxoglutarate + Enzyme N6-(lipoyl)lysine => [Dihydrolipoyllysine-residue succinyltransferase] S-succinyldihydrolipoyllysine. 2-Oxoglutarate + Thiamin diphosphate <=> 3-Carboxy-1-hydroxypropyl-ThPP + CO2 (R00621, EC 1.2.4.2). Catalysed by 2-oxoglutarate dehydrogenase E1 component: Nc73EF (124423557), 124424990. Then: 3-Carboxy-1-hydroxypropyl-ThPP + Enzyme N6-(lipoyl)lysine <=> [Dihydrolipoyllysine-residue succinyltransferase] S-succinyldihydrolipoyllysine + Thiamin diphosphate (R03316, EC 1.2.4.2). Catalysed by 2-oxoglutarate dehydrogenase E1 component: Nc73EF, 124424990. Alternatively: 2-Oxoglutarate + Enzyme N6-(lipoyl)lysine <=> [Dihydrolipoyllysine-residue succinyltransferase] S-succinyldihydrolipoyllysine + CO2 (R01700, EC 1.2.4.2). Catalysed by 2-oxoglutarate dehydrogenase E1 component: Nc73EF, 124424990.
(5) [Dihydrolipoyllysine-residue succinyltransferase] S-succinyldihydrolipoyllysine => Succinyl-CoA + Enzyme N6-(dihydrolipoyl)lysine. Succinyl-CoA + Enzyme N6-(dihydrolipoyl)lysine <=> CoA + [Dihydrolipoyllysine-residue succinyltransferase] S-succinyldihydrolipoyllysine (R02570, EC 2.3.1.61). Catalysed by 2-oxoglutarate dehydrogenase E2 component (dihydrolipoamide succinyltransferase): 124428966.
(6) Enzyme N6-(dihydrolipoyl)lysine => Enzyme N6-(lipoyl)lysine. Enzyme N6-(dihydrolipoyl)lysine + NAD+ <=> Enzyme N6-(lipoyl)lysine + NADH + H+ (R07618, EC 1.8.1.4). Catalysed by dihydrolipoyl dehydrogenase: 124428512.
(7) Succinyl-CoA <=> Succinate. GTP + Succinate + CoA <=> GDP + Orthophosphate + Succinyl-CoA (R00432, EC 6.2.1.4). Catalysed by succinyl-CoA synthetase alpha subunit: Scsalpha1 (124428132); succinyl-CoA synthetase beta subunit: ScsbetaG (124425920), ScsbetaA (124432016). Alternatively: ITP + Succinate + CoA <=> IDP + Orthophosphate + Succinyl-CoA (R00727, EC 6.2.1.4). Catalysed by succinyl-CoA synthetase alpha subunit: Scsalpha1; succinyl-CoA synthetase beta subunit: ScsbetaG, ScsbetaA.
(8) Succinate <=> Fumarate. Quinone + Succinate <=> Hydroquinone + Fumarate (R02164, EC 1.3.5.1). Catalysed by succinate dehydrogenase (ubiquinone) flavoprotein subunit: SdhA (124429820), 124429831; succinate dehydrogenase (ubiquinone) iron-sulfur subunit: 124422491, SdhB (124425234); succinate dehydrogenase (ubiquinone) cytochrome b560 subunit: 124423536; succinate dehydrogenase (ubiquinone) membrane anchor subunit: SdhD (124424473).
(9) Fumarate <=> (S)-Malate. (S)-Malate <=> Fumarate + H2O (R01082, EC 4.2.1.2). Catalysed by fumarate hydratase, class II: 124428817.
(10) (S)-Malate <=> Oxaloacetate. (S)-Malate + NAD+ <=> Oxaloacetate + NADH + H+ (R00342, EC 1.1.1.37). Catalysed by malate dehydrogenase: Mdh1 (124422091); malate dehydrogenase: 124422200, 124423204, 124423644, Mdh2 (124425093).

[Malonate semialdehyde pathway, propanoyl-CoA => acetyl-CoA (module M00013, complete in this genome)]
(1) Propanoyl-CoA => Propenoyl-CoA. Electron-transferring flavoprotein + Propanoyl-CoA <=> Reduced electron-transferring flavoprotein + Propenoyl-CoA (R04432, EC 1.3.8.1). Catalysed by butyryl-CoA dehydrogenase: Arc42 (124423637).
(2) Propenoyl-CoA => 3-Hydroxypropionyl-CoA. 3-Hydroxypropionyl-CoA <=> Propenoyl-CoA + H2O (R03045, EC 4.2.1.17). Catalysed by enoyl-CoA hydratase: Echs1 (124427861).
(3) 3-Hydroxypropionyl-CoA => 3-Hydroxypropanoate. 3-Hydroxypropanoate + CoA <=> 3-Hydroxypropionyl-CoA + H2O (R03158, EC 3.1.2.4). Catalysed by 3-hydroxyisobutyryl-CoA hydrolase: 124425356, Hibch (124429099).
(4) 3-Hydroxypropanoate => 3-Oxopropanoate. 3-Hydroxypropanoate + NAD+ <=> 3-Oxopropanoate + NADH + H+ (R01608, EC 1.1.1.59). Catalysed by 3-hydroxyisobutyrate/3-hydroxypropionate dehydrogenase: 124422669.
(5) 3-Oxopropanoate => Acetyl-CoA. 3-Oxopropanoate + CoA + NAD+ <=> Acetyl-CoA + CO2 + NADH + H+ (R00705, EC 1.2.1.18, 1.2.1.27). Catalysed by malonate-semialdehyde dehydrogenase (acetylating) / methylmalonate-semialdehyde dehydrogenase: 124426451. Alternatively: 3-Oxopropanoate + CoA + NADP+ <=> Acetyl-CoA + CO2 + NADPH + H+ (R00706, EC 1.2.1.18). Catalysed by malonate-semialdehyde dehydrogenase (acetylating) / methylmalonate-semialdehyde dehydrogenase: 124426451.

[Glycine cleavage system (module M00621, complete in this genome)]
(1) Glycine + Lipoylprotein <=> [Protein]-S8-aminomethyldihydrolipoyllysine + CO2 (R03425, EC 1.4.4.2). Catalysed by glycine cleavage system P protein (glycine dehydrogenase): 124430671.
(2) [Protein]-S8-aminomethyldihydrolipoyllysine + Tetrahydrofolate <=> Dihydrolipoylprotein + 5,10-Methylenetetrahydrofolate + Ammonia (R04125, EC 2.1.2.10). Catalysed by glycine cleavage system T protein (aminomethyltransferase): 124427310.
(3) Dihydrolipoylprotein => Lipoylprotein. Dihydrolipoylprotein + NAD+ <=> Lipoylprotein + NADH + H+ (R03815, EC 1.8.1.4). Catalysed by dihydrolipoyl dehydrogenase: 124428512.
(4) From the substrate of step 2: Glycine + Tetrahydrofolate => Ammonia + 5,10-Methylenetetrahydrofolate. Glycine + Tetrahydrofolate + NAD+ <=> 5,10-Methylenetetrahydrofolate + Ammonia + CO2 + NADH + H+ (R01221, EC 1.4.1.27). Catalysed by glycine cleavage system P protein (glycine dehydrogenase): 124430671; dihydrolipoyl dehydrogenase: 124428512; glycine cleavage system T protein (aminomethyltransferase): 124427310; glycine cleavage system H protein: ppl (124429503).

[Serine biosynthesis, glycerate-3P => serine (module M00020, complete in this genome)]
(1) 3-Phospho-D-glycerate => 3-Phosphonooxypyruvate. 3-Phospho-D-glycerate + NAD+ <=> 3-Phosphonooxypyruvate + NADH + H+ (R01513, EC 1.1.1.95). Catalysed by D-3-phosphoglycerate dehydrogenase / 2-oxoglutarate reductase: 124430180.
(2) 3-Phosphonooxypyruvate => O-Phospho-L-serine. O-Phospho-L-serine + 2-Oxoglutarate <=> 3-Phosphonooxypyruvate + L-Glutamate (R04173, EC 2.6.1.52). Catalysed by phosphoserine aminotransferase: 124432877.
(3) O-Phospho-L-serine => L-Serine. O-Phospho-L-serine + H2O <=> L-Serine + Orthophosphate (R00582, EC 3.1.3.3). Catalysed by phosphoserine phosphatase: aay (124426826).

[Reductive pentose phosphate cycle (Calvin cycle) (module M00165, partly present)]
(1) CO2 + D-Ribulose 1,5-bisphosphate => 3-Phospho-D-glycerate. Reaction R00024. No gene is listed for this step.
(2) 3-Phospho-D-glycerate <=> 3-Phospho-D-glyceroyl phosphate. Reaction R01512 (Pgk), as in step 7 of module M00001.
(3) 3-Phospho-D-glyceroyl phosphate <=> D-Glyceraldehyde 3-phosphate. Reaction R01061 (124425343, 124425344), as in step 6 of module M00001.
(4) D-Glyceraldehyde 3-phosphate <=> Glycerone phosphate. Reaction R01015 (Tpi), as in step 5 of module M00001.
(5) D-Glyceraldehyde 3-phosphate + Glycerone phosphate <=> D-Fructose 1,6-bisphosphate. Reaction R01068 (Ald1, 124424459), as in step 4 of module M00001.
(6) D-Fructose 1,6-bisphosphate => D-Fructose 6-phosphate. D-Fructose 1,6-bisphosphate + H2O <=> D-Fructose 6-phosphate + Orthophosphate (R00762, EC 3.1.3.11). Catalysed by fructose-1,6-bisphosphatase I: fbp (124432637).
(7) D-Fructose 6-phosphate + D-Glyceraldehyde 3-phosphate <=> D-Erythrose 4-phosphate + D-Xylulose 5-phosphate. Reaction R01067 (124423488), as in step 8 of module M00004.
(8) D-Erythrose 4-phosphate + Glycerone phosphate => Sedoheptulose 1,7-bisphosphate. Sedoheptulose 1,7-bisphosphate <=> Glycerone phosphate + D-Erythrose 4-phosphate (R01829, EC 4.1.2.13). Catalysed by fructose-bisphosphate aldolase, class I: Ald1, 124424459.
(9) From the product of step 7: D-Erythrose 4-phosphate + D-Fructose 6-phosphate <=> Sedoheptulose 7-phosphate + D-Glyceraldehyde 3-phosphate. Reaction R08575 (Taldo), as in step 7 of module M00004.
(10) From the product of step 8: Sedoheptulose 1,7-bisphosphate => Sedoheptulose 7-phosphate. Reaction R01845. No gene is listed for this step.
(11) Sedoheptulose 7-phosphate + D-Glyceraldehyde 3-phosphate <=> D-Ribose 5-phosphate + D-Xylulose 5-phosphate. Reaction R01641 (124423488), as in step 6 of module M00004.
(12) D-Ribose 5-phosphate <=> D-Ribulose 5-phosphate. Reaction R01056 (Rpi), as in step 5 of module M00004.
(13) From the product of step 11: D-Xylulose 5-phosphate <=> D-Ribulose 5-phosphate. Reaction R01529 (Rpe), as in step 4 of module M00004.
(14) D-Ribulose 5-phosphate => D-Ribulose 1,5-bisphosphate. Reaction R01523. No gene is listed for this step.

[Photorespiration (module M00532, partly present)]
(1) D-Ribulose 1,5-bisphosphate => 2-Phosphoglycolate + 3-Phospho-D-glycerate. Reaction R03140. No gene is listed for this step.
(2) 2-Phosphoglycolate => Glycolate. 2-Phosphoglycolate + H2O <=> Glycolate + Orthophosphate (R01334, EC 3.1.3.18). Catalysed by phosphoglycolate phosphatase: 124422259, 124422261.
(3) Glycolate + Oxygen <=> Glyoxylate + Hydrogen peroxide (R00475, EC 1.1.3.15). Catalysed by (S)-2-hydroxy-acid oxidase: Hao (124424153).
(4) Hydrogen peroxide => Oxygen. 2 Hydrogen peroxide <=> Oxygen + 2 H2O (R00009, EC 1.11.1.6). Catalysed by catalase: Cat (124424435).
(5) From the product of step 3: Glyoxylate + L-Glutamate => 2-Oxoglutarate + Glycine. Glycine + 2-Oxoglutarate <=> Glyoxylate + L-Glutamate (R00372, EC 2.6.1.44). Catalysed by alanine-glyoxylate transaminase / (R)-3-amino-2-methylpropionate-pyruvate transaminase: 124421743; alanine-glyoxylate transaminase / serine-glyoxylate transaminase / serine-pyruvate transaminase: Agxt (124432463).
  Alternative to step 5: Glyoxylate => Glycine. L-Alanine + Glyoxylate <=> Pyruvate + Glycine (R00369, EC 2.6.1.44). Catalysed by alanine-glyoxylate transaminase / (R)-3-amino-2-methylpropionate-pyruvate transaminase: 124421743; alanine-glyoxylate transaminase / serine-glyoxylate transaminase / serine-pyruvate transaminase: Agxt.
(6) Glycine => L-Serine. 5,10-Methylenetetrahydrofolate + Glycine + H2O <=> Tetrahydrofolate + L-Serine (R00945, EC 2.1.2.1). Catalysed by glycine hydroxymethyltransferase: Shmt (124424947).
(7) L-Serine + Glyoxylate <=> Hydroxypyruvate + Glycine (R00588, EC 2.6.1.45). Catalysed by alanine-glyoxylate transaminase / serine-glyoxylate transaminase / serine-pyruvate transaminase: Agxt.
(8) Hydroxypyruvate => D-Glycerate. Reaction R01388 or R01392. No gene is listed for this step.
(9) D-Glycerate => 3-Phospho-D-glycerate. Reaction R01514. No gene is listed for this step.
(10) From the product of step 7: Glycine => Ammonia. Reaction R01221 (124430671, 124428512, 124427310, ppl), as in step 4 of module M00621.

[Further reactions]
  Crotonoyl-CoA <=> (S)-3-Hydroxybutanoyl-CoA. (S)-3-Hydroxybutanoyl-CoA <=> Crotonoyl-CoA + H2O (R03026, EC 4.2.1.17). Catalysed by enoyl-CoA hydratase: Echs1.
  Acetoacetyl-CoA <=> Acetyl-CoA. 2 Acetyl-CoA <=> CoA + Acetoacetyl-CoA (R00238, EC 2.3.1.9). Catalysed by acetyl-CoA C-acetyltransferase: Acat1 (124431496), Acat2 (124432997).
  Pyruvate => Oxaloacetate. ATP + Pyruvate + HCO3- <=> ADP + Orthophosphate + Oxaloacetate (R00344, EC 6.4.1.1). Catalysed by pyruvate carboxylase: PCB (124426449).
  D-Glycerate => 2-Phospho-D-glycerate. D-Glycerate + ATP <=> 2-Phospho-D-glycerate + ADP (R08572, EC 2.7.1.165). Catalysed by glycerate 2-kinase: 124424260, 124430210.
  Oxaloacetate <=> L-Aspartate. L-Aspartate + 2-Oxoglutarate <=> Oxaloacetate + L-Glutamate (R00355, EC 2.6.1.1). Catalysed by aspartate aminotransferase, cytoplasmic: Got1 (124423101); aspartate aminotransferase, mitochondrial: Got2 (124424054).
  Pyruvate <=> L-Alanine. L-Alanine + 2-Oxoglutarate <=> Pyruvate + L-Glutamate (R00258, EC 2.6.1.2). Catalysed by alanine transaminase: 124421900.
  Acetate => Acetyl-CoA. ATP + Acetate + CoA <=> AMP + Diphosphate + Acetyl-CoA (R00235, EC 6.2.1.1). Catalysed by acetyl-CoA synthetase: AcCoAS (124430552).
  Glycerone => Glycerone phosphate. ATP + Glycerone <=> ADP + Glycerone phosphate (R01011, EC 2.7.1.29). Catalysed by triose/dihydroxyacetone kinase / FAD-AMP lyase (cyclizing): 124427058.
  (S)-Malate <=> Pyruvate + CO2. (S)-Malate + NADP+ <=> Pyruvate + CO2 + NADPH + H+ (R00216, EC 1.1.1.40). Catalysed by malate dehydrogenase (oxaloacetate-decarboxylating)(NADP+): Men (124422445), 124429096.
  D-Ribose 5-phosphate <=> 5-Phospho-alpha-D-ribose 1-diphosphate. ATP + D-Ribose 5-phosphate <=> AMP + 5-Phospho-alpha-D-ribose 1-diphosphate (R01049, EC 2.7.6.1). Catalysed by ribose-phosphate pyrophosphokinase: Prps (124430765).
  2-Oxoglutarate <=> L-Glutamate. L-Glutamate + NADP+ + H2O <=> 2-Oxoglutarate + Ammonia + NADPH + H+ (R00248, EC 1.4.1.3). Catalysed by glutamate dehydrogenase (NAD(P)+): Gdh (124427005).
  Pyruvate => Acetyl-CoA. Pyruvate + CoA + NAD+ <=> Acetyl-CoA + CO2 + NADH + H+ (R00209, EC 1.2.1.104). Catalysed by pyruvate dehydrogenase E1 component subunit alpha: 124424865, 124427525; pyruvate dehydrogenase E1 component subunit beta: Pdhb (124431522); dihydrolipoyl dehydrogenase: 124428512; pyruvate dehydrogenase E2 component (dihydrolipoyllysine-residue acetyltransferase): muc (124421579), 124430816.
  Butanoyl-CoA => Crotonoyl-CoA. Butanoyl-CoA + FAD <=> FADH2 + Crotonoyl-CoA (R01175, EC 1.3.8.1). Catalysed by butyryl-CoA dehydrogenase: Arc42.
  2-Oxoglutarate => Succinyl-CoA. 2-Oxoglutarate + CoA + NAD+ <=> Succinyl-CoA + CO2 + NADH + H+ (R08549, EC 1.2.1.105). Catalysed by 2-oxoglutarate dehydrogenase E1 component: Nc73EF, 124424990; dihydrolipoyl dehydrogenase: 124428512; 2-oxoglutarate dehydrogenase E2 component (dihydrolipoamide succinyltransferase): 124428966.
  alpha-D-Glucose 6-phosphate <=> beta-D-Fructose 6-phosphate (R02740, EC 5.3.1.9). Catalysed by glucose-6-phosphate isomerase: Pgi.
  Formaldehyde => Formate. S-Formylglutathione + H2O <=> Formate + Glutathione (R00527, EC 3.1.2.12). Catalysed by S-formylglutathione hydrolase: 124423763.
  Formaldehyde => Formate. S-(Hydroxymethyl)glutathione + NAD+ <=> S-Formylglutathione + NADH + H+ (R06983, EC 1.1.1.284). Catalysed by S-(hydroxymethyl)glutathione dehydrogenase / alcohol dehydrogenase: Fdh (124429580).
  D-Glucono-1,5-lactone => D-Gluconic acid. D-Glucono-1,5-lactone + H2O <=> D-Gluconic acid (R01519, EC 3.1.1.17). Catalysed by gluconolactonase: 124430669.

[Modules complete in this genome]
  Serine biosynthesis, glycerate-3P => serine (M00020)
  Citrate cycle, first carbon oxidation, oxaloacetate => 2-oxoglutarate (M00010)
  Citrate cycle, second carbon oxidation, 2-oxoglutarate => oxaloacetate (M00011)
  Glycolysis, core module involving three-carbon compounds (M00002)
  Pentose phosphate pathway (Pentose phosphate cycle) (M00004)
  PRPP biosynthesis, ribose-5P => PRPP (M00005)
  Pentose phosphate pathway, oxidative phase, glucose-6P => ribulose-5P (M00006)
  Glycolysis (Embden-Meyerhof pathway), glucose => pyruvate (M00001)
  Pentose phosphate pathway, non-oxidative phase, fructose-6P => ribose-5P (M00007)
  Citrate cycle (TCA cycle, Krebs cycle) (M00009)
  Malonate semialdehyde pathway, propanoyl-CoA => acetyl-CoA (M00013)
  Glycine cleavage system (M00621)
  Pyruvate oxidation, pyruvate => acetyl-CoA (M00307)
